One subsystem of EMBL GEMs Wolbachia endosymbiont of Trichogramma pretiosum wTpre, a genome-scale metabolic model of Wolbachia endosymbiont of Trichogramma pretiosum wTpre: 38 reactions and 9 genes.
The model file names no subsystems; reactions are grouped by the subsystem or pathway that their identifiers have in BiGG, VMH, KEGG or MetaCyc, so a group may be only a fragment of its pathway.

reaction | equation | compartment | EC | gene rule | PMID
4 aminobenzoate extracellular to cytosol | 4-Aminobenzoate [extracellular space] <-> 4-Aminobenzoate [cytosol] | several | - | - | -
Adenosine transport in via proton symport | Adenosine [extracellular space] + H+ [extracellular space] -> Adenosine [cytosol] + H+ [cytosol] | several | - | - | -
Agmatine/putrescine antiporter (periplasm) | Putrescine [cytosol] + Agmatine [periplasm] <-> Agmatine [cytosol] + Putrescine [periplasm] | several | - | - | -
L asparagine reversible transport via proton symport | L-Asparagine [extracellular space] + H+ [extracellular space] <-> L-Asparagine [cytosol] + H+ [cytosol] | several | - | - | -
Calcium transport inout via proton antiporter | Calcium [cytosol] + H+ [extracellular space] <-> H+ [cytosol] + Calcium [extracellular space] | several | - | - | -
Citrate transport in via Zn complex | Citrate [extracellular space] + H+ [extracellular space] + Zinc [extracellular space] -> Citrate [cytosol] + H+ [cytosol] + Zinc [cytosol] | several | - | - | -
Chloride transport via proton antiport (2:1) (periplasm) | H+ [cytosol] + 2 Chloride [extracellular space] <-> 2 Chloride [cytosol] + H+ [extracellular space] | several | - | - | -
COAt | Coenzyme A [extracellular space] <-> Coenzyme A [cytosol] | several | - | - | -
Cobalt (Co+2) transport via diffusion (extracellular to cytoplasm) | Co2+ [cytosol] <-> Co2+ [extracellular space] | several | - | - | -
Copper transport via ABC system | ATP [cytosol] + H2O [cytosol] + Cu2+ [extracellular space] -> ADP [cytosol] + Cu2+ [cytosol] + H+ [cytosol] + Phosphate [cytosol] | several | 3.6.3.4 | - | -
Cys Gly transport in via symport | Cys-Gly [extracellular space] + H+ [extracellular space] -> Cys-Gly [cytosol] + H+ [cytosol] | several | - | - | -
L cystine transport via ABC system | ATP [cytosol] + H2O [cytosol] + L-Cystathionine [extracellular space] -> ADP [cytosol] + L-Cystathionine [cytosol] + H+ [cytosol] + Phosphate [cytosol] | several | - | - | -
D-alanine transport via proton symport | D-Alanine [extracellular space] + H+ [extracellular space] <-> D-Alanine [cytosol] + H+ [cytosol] | several | - | WP_068651743.1 | -
Dodecanoate transport via proton symport | Dodecanoate (n-C12:0) [periplasm] + H+ [periplasm] -> Dodecanoate (n-C12:0) [cytosol] + H+ [cytosol] | several | - | - | -
D-serine transport via proton symport | H+ [extracellular space] + D-Serine [extracellular space] <-> H+ [cytosol] + D-Serine [cytosol] | several | - | WP_068651743.1 | -
Iron (II) transport via ABC system | ATP [cytosol] + H2O [cytosol] + Fe2+ [extracellular space] -> ADP [cytosol] + Fe2+ [cytosol] + H+ [cytosol] + Phosphate [cytosol] | several | - | WP_068651535.1 or WP_068651860.1 | -
Iron (III) transport via ABC system | ATP [cytosol] + H2O [cytosol] + Fe3+ [extracellular space] -> ADP [cytosol] + Fe3+ [cytosol] + H+ [cytosol] + Phosphate [cytosol] | several | 3.6.3.30 | WP_068651860.1 | -
Folate transport via proton simport | H+ [extracellular space] + Folate [extracellular space] <-> H+ [cytosol] + Folate [cytosol] | several | - | - | -
L glutamate transport via proton symport  reversible | L-Glutamate [extracellular space] + H+ [extracellular space] <-> L-Glutamate [cytosol] + H+ [cytosol] | several | - | WP_068651151.1 | -
Glycine betaine transport via proton symport, reversible | Glycine betaine [extracellular space] + H+ [extracellular space] <-> Glycine betaine [cytosol] + H+ [cytosol] | several | - | - | -
Hexadecanoate transport via proton symport | H+ [periplasm] + Hexadecanoate (n-C16:0) [periplasm] -> H+ [cytosol] + Hexadecanoate (n-C16:0) [cytosol] | several | - | - | -
Ydroxyphenylacetate transport in via proton symporter | H+ [extracellular space] + 4-Hydroxyphenylacetate [extracellular space] <-> H+ [cytosol] + 4-Hydroxyphenylacetate [cytosol] | several | - | - | -
L isoleucine reversible transport via proton symport | H+ [extracellular space] + L-Isoleucine [extracellular space] <-> H+ [cytosol] + L-Isoleucine [cytosol] | several | - | - | -
L leucine reversible transport via proton symport | H+ [extracellular space] + L-Leucine [extracellular space] <-> H+ [cytosol] + L-Leucine [cytosol] | several | - | - | -
Magnesium transport in/out via permease (no H+) | Magnesium [extracellular space] -> Magnesium [cytosol] | several | - | WP_068651198.1 | -
Manganese transport in via proton symport | H+ [extracellular space] + Mn2+ [extracellular space] -> H+ [cytosol] + Mn2+ [cytosol] | several | - | - | -
Nitrate transport in via nitrite antiport | Nitrite [cytosol] + Nitrate [extracellular space] -> Nitrate [cytosol] + Nitrite [extracellular space] | several | - | - | -
Octadecanoate transport via proton symport | H+ [periplasm] + Octadecanoate (n-C18:0) [periplasm] -> H+ [cytosol] + Octadecanoate (n-C18:0) [cytosol] | several | - | - | -
Octadecenoate transport via proton symport | H+ [periplasm] + Octadecenoate (n-C18:1) [periplasm] -> H+ [cytosol] + Octadecenoate (n-C18:1) [cytosol] | several | - | - | -
Phosphate transport via ABC system | ATP [cytosol] + H2O [cytosol] + Phosphate [extracellular space] -> ADP [cytosol] + H+ [cytosol] + 2 Phosphate [cytosol] | several | 3.6.3.27 | WP_068651249.1 or (WP_068651249.1 and WP_068651328.1 and WP_068651696.1 and WP_068652095.1) | -
Sulfate transport in via proton symport | H+ [extracellular space] + Sulfate [extracellular space] -> H+ [cytosol] + Sulfate [cytosol] | several | - | - | -
Sulfur diffusion | Sulfur [extracellular space] <-> Sulfur [cytosol] | several | - | none (spontaneous) | -
Thymine transport inout via proton symport | H+ [extracellular space] + Thymine [extracellular space] <-> H+ [cytosol] + Thymine [cytosol] | several | - | - | -
L threonine reversible transport via proton symport | H+ [extracellular space] + L-Threonine [extracellular space] <-> H+ [cytosol] + L-Threonine [cytosol] | several | - | - | -
L tryptophan reversible transport via proton symport | H+ [extracellular space] + L-Tryptophan [extracellular space] <-> H+ [cytosol] + L-Tryptophan [cytosol] | several | - | - | -
Tetradecanoate transport via proton symport | H+ [periplasm] + Tetradecanoate (n-C14:0) [periplasm] -> H+ [cytosol] + Tetradecanoate (n-C14:0) [cytosol] | several | - | - | -
L tyrosine reversible transport via proton symport | H+ [extracellular space] + L-Tyrosine [extracellular space] <-> H+ [cytosol] + L-Tyrosine [cytosol] | several | - | - | -
L-valine transport via ABC system | ATP [cytosol] + H2O [cytosol] + L-Valine [extracellular space] -> ADP [cytosol] + H+ [cytosol] + Phosphate [cytosol] + L-Valine [cytosol] | several | - | - | -

Subsystem: Transport